One subsystem of filtered-Reactions.tbl (DriesClose/Validation-PaRMMoSaHN), a genome-scale metabolic model of an organism or community that the file does not name: 28 reactions and 5 genes.

reaction | equation | compartment | EC | gene rule | PMID
Adenosine 5'-monophosphate phosphohydrolase | H2O + AMP → Phosphate + Adenosine | cytosol | 3.1.3.5 | MAHDIM_06510 or MAHDIM_08245 | -
Adenosine:phosphate alpha-D-ribosyltransferase | Phosphate + Adenosine ⇌ Adenine + Ribose 1-phosphate | cytosol | 2.4.2.1 | MAHDIM_05750 | -
Deoxyadenosine:orthophosphate ribosyltransferase | Phosphate + Deoxyadenosine ⇌ Adenine + deoxyribose-1-phosphate | cytosol | 2.4.2.1 | MAHDIM_05750 | -
Deoxyguanosine:orthophosphate ribosyltransferase | Phosphate + Deoxyguanosine ⇌ Guanine + deoxyribose-1-phosphate | cytosol | 2.4.2.2, 2.4.2.4 | MAHDIM_05750 or MAHDIM_07850 | -
guanosine:phosphate alpha-D-ribosyltransferase | Phosphate + Guanosine ⇌ Ribose 1-phosphate + Guanine | cytosol | 2.4.2.1 | MAHDIM_05750 | -
inosine:phosphate alpha-D-ribosyltransferase | Phosphate + Inosine ⇌ Ribose 1-phosphate + HYXN | cytosol | 2.4.2.1 | MAHDIM_05750 | -
Deoxyinosine:orthophosphate ribosyltransferase | Phosphate + Deoxyinosine ⇌ HYXN + deoxyribose-1-phosphate | cytosol | 2.4.2.2, 2.4.2.4 | MAHDIM_05750 or MAHDIM_07850 | -
deoxyuridine:orthophosphate 2-deoxy-D-ribosyltransferase | Phosphate + Deoxyuridine ⇌ Uracil + deoxyribose-1-phosphate | cytosol | 2.4.2.2, 2.4.2.4 | MAHDIM_05750 or MAHDIM_07850 | -
purine-nucleoside:phosphate ribosyltransferase | Phosphate + Nebularine ⇌ Ribose 1-phosphate + Purine | cytosol | 2.4.2.1 | MAHDIM_05750 | -
Cytidine-5'-monophosphate phosphohydrolase | H2O + CMP → Phosphate + Cytidine | cytosol | 3.1.3.5 | MAHDIM_06510 or MAHDIM_08245 | -
Uridine 5'-monophosphate phosphohydrolase | H2O + UMP → Phosphate + Uridine | cytosol | 3.1.3.5 | MAHDIM_06510 or MAHDIM_08245 | -
Inosine 5'-monophosphate phosphohydrolase | H2O + IMP → Phosphate + Inosine | cytosol | 3.1.3.5 | MAHDIM_06510 or MAHDIM_08245 | -
IMP:NAD+ oxidoreductase | H2O + NAD + IMP ⇌ H+ + NADH + XMP | cytosol | 1.1.1.205, 1.2.1.14 | MAHDIM_01735 | -
Xanthosine 5'-phosphate phosphohydrolase | H2O + XMP → Phosphate + Xanthosine | cytosol | 3.1.3.5 | MAHDIM_06510 or MAHDIM_08245 | -
Xanthosine:orthophosphate ribosyltransferase | Phosphate + Xanthosine → Ribose 1-phosphate + XAN | cytosol | 2.4.2.1 | MAHDIM_05750 | -
Guanosine 5'-monophosphate phosphohydrolase | H2O + GMP → Phosphate + Guanosine | cytosol | 3.1.3.5 | MAHDIM_06510 or MAHDIM_08245 | -
Thymidylate 5'-phosphohydrolase | H2O + dTMP → Phosphate + Thymidine | cytosol | 3.1.3.5 | MAHDIM_06510 or MAHDIM_08245 | -
2'-Deoxycytidine 5'-monophosphate phosphohydrolase | H2O + dCMP → Phosphate + Deoxycytidine | cytosol | 3.1.3.5 | MAHDIM_06510 or MAHDIM_08245 | -
2'-Deoxyguanosine 5'-monophosphate phosphohydrolase | H2O + dGMP → Phosphate + Deoxyguanosine | cytosol | 3.1.3.5 | MAHDIM_06510 or MAHDIM_08245 | -
2'-Deoxyadenosine 5'-monophosphate phosphohydrolase | H2O + dAMP → Phosphate + Deoxyadenosine | cytosol | 3.1.3.5 | MAHDIM_06510 or MAHDIM_08245 | -
2'-Deoxyuridine 5'-monophosphate phosphohydrolase | H2O + dUMP → Phosphate + Deoxyuridine | cytosol | 3.1.3.5 | MAHDIM_06510 or MAHDIM_08245 | -
Nicotinamide ribonucleotide phosphohydrolase | H2O + Nicotinamide ribonucleotide → Phosphate + N-Ribosylnicotinamide | cytosol | 3.1.3.5 | MAHDIM_06510 or MAHDIM_08245 | -
N-Ribosylnicotinamide:orthophosphate ribosyltransferase | Phosphate + N-Ribosylnicotinamide → H+ + Ribose 1-phosphate + Nicotinamide | cytosol | 2.4.2.1 | MAHDIM_05750 | -
Nicotinate D-ribonucleotide phosphohydrolase | H2O + Nicotinate ribonucleotide → Phosphate + Nicotinate D-ribonucleoside | cytosol | 3.1.3.5 | MAHDIM_06510 or MAHDIM_08245 | -
Nicotinate D-ribonucleoside:orthophosphate ribosyltransferase | Phosphate + Nicotinate D-ribonucleoside → H+ + Ribose 1-phosphate + Niacin | cytosol | 2.4.2.1 | MAHDIM_05750 | -
5'-ribonucleotide phosphohydrolase | H2O + 5'-Ribonucleotide → Phosphate + H+ + Ribonucleoside | cytosol | 3.1.3.5 | MAHDIM_06510 or MAHDIM_08245 | -
5'-nucleotidase (dIMP) | H2O + dIMP → Phosphate + Deoxyinosine | cytosol | 3.1.3.5 | MAHDIM_06510 or MAHDIM_08245 | -
6-thioinosine 5'-monophosphate:NAD+ oxidoreductase | H2O + NAD + 6-Thioinosine 5'-monophosphate ⇌ H+ + NADH + 6-Thioxanthine 5'-monophosphate | cytosol | 1.1.1.205, 1.2.1.14 | MAHDIM_01735 | -

Genes: MAHDIM_06510, MAHDIM_08245, MAHDIM_01735, MAHDIM_05750, MAHDIM_07850

Subsystem: inosine 5'-phosphate degradation